Carboxydothermus hydrogenoformans Z-2901 (ModelSEED/ProjectNotebooks): Purine metabolism
Organism: Carboxydothermus hydrogenoformans
51 reactions and 32 genes.
The model file names no subsystems; reactions are grouped by the subsystem or pathway that their identifiers have in BiGG, VMH, KEGG or MetaCyc, so a group may be only a fragment of its pathway.

1. GMP:pyrophosphate phosphoribosyltransferase (rxn00915), EC 2.4.2.22, 2.4.2.7, 2.4.2.8
   PRPP + Guanine -> GMP + PPi  (cytosol)
   Genes: peg_867

2. Guanosine 5'-monophosphate phosphohydrolase (rxn00913), EC 3.1.3.5
   GMP + H2O -> Guanosine + H+ + Phosphate  (cytosol)
   Genes: peg_1668

3. ATP:(d)GMP phosphotransferase (rxn00239), EC 2.7.4.8
   ATP + GMP <-> ADP + GDP  (cytosol)
   Genes: peg_41

4. 5-Phosphoribosylamine:pyrophosphate phosphoribosyltransferase (rxn00790), EC 2.4.2.14
   PRPP + H2O + L-Glutamine -> 5-Phosphoribosylamine + PPi + L-Glutamate  (cytosol)
   Genes: peg_875

5. 5-Phospho-D-ribosylamine:glycine ligase (ADP-forming) (rxn02895), EC 6.3.4.13
   ATP + Glycine + 5-Phosphoribosylamine -> GAR + ADP + H+ + Phosphate  (cytosol)
   Genes: peg_879

6. 10-Formyltetrahydrofolate:5'-phosphoribosylglycinamide (rxn03004), EC 2.1.2.2
   GAR + 10-Formyltetrahydrofolate <-> H+ + Tetrahydrofolate + N-Formyl-GAR  (cytosol)
   Genes: peg_877

7. 10-Formyltetrahydrofolate:5'-phosphoribosyl-5-amino-4- (rxn03137), EC 2.1.2.3
   10-Formyltetrahydrofolate + AICAR <-> Tetrahydrofolate + FAICAR  (cytosol)
   Genes: peg_878

8. IMP 1,2-hydrolase (decyclizing) (rxn00832), EC 2.1.2.3, 3.5.4.10
   H2O + IMP <-> FAICAR  (cytosol)
   Genes: peg_878

9. 5'-Phosphoribosylformylglycinamide:L-glutamine amido-ligase (rxn03084), EC 6.3.5.3
   ATP + H2O + L-Glutamine + N-Formyl-GAR -> ADP + H+ + 5'-Phosphoribosylformylglycinamidine + Phosphate + L-Glutamate  (cytosol)
   Genes: peg_872 and peg_873 and peg_874

10. 2-(Formamido)-N1-(5-phosphoribosyl)acetamidine cyclo-ligase (rxn02937), EC 6.3.3.1
   ATP + 5'-Phosphoribosylformylglycinamidine <-> ADP + H+ + Phosphate + AIR  (cytosol)
   Genes: peg_876

11. Guanosine 5'-triphosphate pyrophosphohydrolase (rxn00301), EC 3.6.1.19, 3.6.1.8
   GTP + H2O -> GMP + PPi  (cytosol)
   Genes: peg_1063

12. ATP:GTP 3'-pyrophosphotransferase (rxn00303), EC 2.7.6.5
   ATP + GTP <-> AMP + Guanosine 5'-triphosphate,3'-diphosphate  (cytosol)
   Genes: peg_2252

13. 2'-Deoxyinosine-5'-triphosphate pyrophosphohydrolase (rxn02518), EC 3.6.1.-, 3.6.1.19
   dITP + H2O -> dIMP + PPi  (cytosol)
   Genes: peg_1063

14. ATP:nucleoside-diphosphate phosphatransferase (rxn00515), EC 2.7.4.6
   ATP + IDP <-> ADP + ITP  (cytosol)
   Genes: peg_1074

15. Inosine 5'-triphosphate pyrophosphohydrolase (rxn00514), EC 3.6.1.-, 3.6.1.19, 3.6.1.8
   H2O + ITP -> IMP + PPi  (cytosol)
   Genes: peg_1063

16. Inosine 5'-monophosphate phosphohydrolase (rxn00831), EC 3.1.3.5, 3.1.3.99
   H2O + IMP -> H+ + Inosine + Phosphate  (cytosol)
   Genes: peg_1668

17. IMP:NAD+ oxidoreductase (rxn00834), EC 1.1.1.205
   H2O + IMP + NAD <-> H+ + XMP + NADH  (cytosol)
   Genes: peg_1227

18. Xanthosine-5'-phosphate:L-glutamine amido-ligase (AMP-forming) (rxn00917), EC 6.3.5.2
   ATP + XMP + H2O + L-Glutamine -> H+ + AMP + GMP + PPi + L-Glutamate  (cytosol)
   Genes: peg_868

19. Xanthosine 5'-phosphate phosphohydrolase (rxn01961), EC 3.1.3.5
   XMP + H2O -> H+ + Xanthosine + Phosphate  (cytosol)
   Genes: peg_1668

20. IMP:L-aspartate ligase (GDP-forming) (rxn00838), EC 6.3.4.4
   L-Aspartate + GTP + IMP -> 2 H+ + GDP + Adenylosuccinate + Phosphate  (cytosol)
   Genes: peg_2206

21. N6-(1,2-Dicarboxyethyl)AMP AMP-lyase (rxn00800), EC 4.3.2.2
   Adenylosuccinate <-> Fumarate + AMP  (cytosol)
   Genes: peg_870

22. 1-(5'-Phosphoribosyl)-5-amino-4-(N-succinocarboxamide)-imidazole (rxn03136), EC 4.3.2.2
   SAICAR <-> Fumarate + AICAR  (cytosol)
   Genes: peg_870

23. 1-(5-Phospho-D-ribosyl)-5-amino-4-imidazolecarboxylate carboxy-lyase (rxn02938), EC 4.1.1.21
   H+ + 5'-Phosphoribosyl-4-carboxy-5-aminoimidazole -> CO2 + AIR  (cytosol)
   Genes: peg_869

24. ADPribose ribophosphohydrolase (rxn00775), EC 3.6.1.-, 3.6.1.13, 3.6.1.21
   H2O + ADPribose -> AMP + ribose-5-phosphate  (cytosol)
   Genes: peg_1472

25. Adenosine 5'-monophosphate phosphohydrolase (rxn00132), EC 3.1.3.5
   AMP + H2O -> Adenosine + H+ + Phosphate  (cytosol)
   Genes: peg_1668

26. Adenosine:orthophosphate ribosyltransferase (rxn01138), EC 2.4.2.1
   Adenosine + H+ + Phosphate <-> Adenine + Ribose 1-phosphate  (cytosol)
   Genes: GAP

27. Adenine aminohydrolase (rxn00926), EC 3.5.4.2
   H+ + Adenine + H2O -> HYXN + NH3  (cytosol)
   Genes: peg_549 or peg_615

28. Xanthine:NAD+ oxidoreductase (rxn01297), EC 1.17.1.4
   HYXN + H2O + NAD <-> H+ + NADH + XAN  (cytosol)
   Genes: peg_550 and peg_551

29. xanthine:NAD+ oxidoreductase (rxn01522), EC 1.1.1.204, 1.17.1.4
   H2O + NAD + XAN <-> H+ + NADH + Urate  (cytosol)
   Genes: peg_550 and peg_551

30. XMP:pyrophosphate phosphoribosyltransferase (rxn01544), EC 2.4.2.22, 2.4.2.8
   PRPP + XAN -> XMP + PPi  (cytosol)
   Genes: peg_867

31. IMP:pyrophosphate phosphoribosyltransferase (rxn00836), EC 2.4.2.8
   PRPP + HYXN -> IMP + PPi  (cytosol)
   Genes: peg_867

32. AMP:pyrophosphate phosphoribosyltransferase (rxn00139), EC 2.4.2.7, 2.4.2.8
   PRPP + Adenine -> AMP + PPi  (cytosol)
   Genes: peg_1711

33. ATP:sulfate adenylyltransferase (rxn00379), EC 2.7.7.4
   Sulfate + H+ + ATP <-> PPi + APS  (cytosol)
   Genes: peg_2284

34. ATP:adenylylsulfate 3'-phosphotransferase (rxn00361), EC 2.7.1.25
   ATP + APS <-> ADP + 3-phosphoadenylylsulfate  (cytosol)
   Genes: peg_2287

35. Ribonucleotide reductase: ATP (rxn05232), EC 1.17.4.2
   ATP + trdrd -> dATP + trdox + H2O  (cytosol)
   Genes: peg_1783

36. ATP:nucleoside-diphosphate phosphatransferase (rxn00839), EC 2.7.4.6
   ATP + dADP <-> ADP + dATP  (cytosol)
   Genes: peg_1074

37. Ribonucleotide reductase: GTP (rxn05234), EC 1.17.4.2
   GTP + trdrd -> trdox + H2O + dGTP  (cytosol)
   Genes: peg_1783

38. 2'-Deoxyguanosine 5'-triphosphate pyrophosphohydrolase (rxn01351), EC 3.6.1.-, 3.6.1.19
   H2O + dGTP -> dGMP + PPi  (cytosol)
   Genes: peg_1063

39. 2'-Deoxyguanosine 5'-monophosphate phosphohydrolase (rxn01445), EC 3.1.3.5
   dGMP + H2O -> H+ + Deoxyguanosine + Phosphate  (cytosol)
   Genes: peg_1668

40. dGTP triphosphohydrolase (rxn01352), EC 3.1.5.1
   H2O + dGTP <-> H+ + Deoxyguanosine + Triphosphate  (cytosol)
   Genes: peg_843

41. ATP:(d)GMP phosphotransferase (rxn01509), EC 2.7.4.12, 2.7.4.8
   dGMP + ATP <-> dGDP + ADP  (cytosol)
   Genes: peg_41

42. ATP:nucleoside-diphosphate phosphatransferase (rxn01353), EC 2.7.4.6
   dGDP + ATP <-> ADP + dGTP  (cytosol)
   Genes: peg_1074

43. XTP pyrophosphohydrolase (rxn01962), EC 3.6.1.-, 3.6.1.19, 3.6.1.66
   XTP + H2O -> XMP + PPi  (cytosol)
   Genes: peg_1063

44. 2'-Deoxyadenosine 5'-monophosphate phosphohydrolase (rxn01507), EC 3.1.3.5
   H2O + dAMP -> H+ + Deoxyadenosine + Phosphate  (cytosol)
   Genes: peg_1668

45. ATP:AMP phosphotransferase (rxn01127), EC 2.7.4.11, 2.7.4.3
   ATP + dAMP <-> ADP + dADP  (cytosol)
   Genes: peg_1385

46. ATP:nucleoside-diphosphate phosphatransferase (rxn00237), EC 2.7.4.6
   ATP + GDP <-> ADP + GTP  (cytosol)
   Genes: peg_1074

47. 1-(5-Phosphoribosyl)-5-amino-4-carboxyimidazole:L-aspartate ligase (rxn03147), EC 6.3.2.6
   L-Aspartate + ATP + 5'-Phosphoribosyl-4-carboxy-5-aminoimidazole -> ADP + 2 H+ + SAICAR + Phosphate  (cytosol)
   Genes: peg_871

48. ATP phosphohydrolase (protein-secreting) (rxn00062), EC 3.6.1.15, 3.6.1.3, 3.6.1.5
   ATP + H2O -> ADP + H+ + Phosphate  (cytosol)
   Genes: none (spontaneous)

49. ATP:AMP phosphotransferase (rxn00097), EC 2.7.4.3
   AMP + ATP <-> 2 ADP  (cytosol)
   Genes: peg_1385

50. rxn04457
   5-Hydroxy-2-oxo-4-ureido-2,5-dihydro-1H-imidazole-5-carboxylate + H+ -> CO2 + (R)-Allantoin  (cytosol)
   Genes: none (spontaneous)

51. rxn04456, EC 4.1.1.-
   5-Hydroxy-2-oxo-4-ureido-2,5-dihydro-1H-imidazole-5-carboxylate + H+ -> CO2 + (S)(+)-Allantoin_C4H6N4O3  (cytosol)
   Genes: none (spontaneous)